One subsystem of L_lactis_3A (DriesClose/Validation-PaRMMoSaHN), a genome-scale metabolic model of an organism or community that the file does not name: 4 reactions and 2 genes.

1. L-Arabinose aldose-ketose-isomerase, EC 5.3.1.4
   L-Arabinose ⇌ L-Ribulose  (cytosol)
   Genes: EABAIN_07740
   KEGG R01761; MetaNetX MNXR107160

2. L-Arabinose aldose-ketose-isomerase, EC 5.3.1.4
   beta-L-Arabinose ⇌ L-Ribulose  (cytosol)
   Genes: EABAIN_07740

3. L-Arabinose aldose-ketose-isomerase, EC 5.3.1.4
   alpha-L-Arabinose ⇌ L-Ribulose  (cytosol)
   Genes: EABAIN_07740

4. L-ribulose-5-phosphate 4-epimerase, EC 5.1.3.4
   L-ribulose-5-phosphate ⇌ D-Xylulose5-phosphate  (cytosol)
   Genes: EABAIN_07745
   KEGG R05850; MetaNetX MNXR103434

Subsystem: L-arabinose degradation I